Lactobacillus agilis strain UMNLA1 (Tjmoutinho/Lactobacillus): D-Glutamine and D-glutamate metabolism
Organism: Ligilactobacillus agilis
3 reactions and 3 genes.
The model file names no subsystems; reactions are grouped by the subsystem or pathway that their identifiers have in BiGG, VMH, KEGG or MetaCyc, so a group may be only a fragment of its pathway.

- L-Glutamate ⇌ D-Glutamate in the cytosol. glutamate racemase (EC 5.1.1.3), encoded by 1601_._14_._peg_._239 or 1601_._14_._peg_._294.
- ATP + D-Glutamate + UDP-N-acetylmuramoyl-L-alanine → ADP + Phosphate + H+ + UDP-N-acetylmuramoyl-L-alanyl-D-glutamate in the cytosol. UDP-N-acetylmuramoyl-L-alanine:D-glutamate ligase(ADP-forming) (EC 6.3.2.9), encoded by 1601_._14_._peg_._304.
- ATP + L-Alanine + UDP-MurNAc → ADP + Phosphate + H+ + UDP-N-acetylmuramoyl-L-alanine in the cytosol. UDP-N-acetylmuramate:L-alanine ligase (ADP-forming) (EC 6.3.2.8), no gene assigned.